One subsystem of Path2Models BMID000000142124, a genome-scale metabolic model of Chlamydia psittaci CP3: 9 reactions and 5 genes.
The model assigns no subsystems; reactions are grouped by the KEGG pathway of their KEGG reaction, so a group may be only a fragment of its pathway. Arrows are two-way because the pipeline did not curate directions.

1. ATP:FMN adenylyltransferase, EC 2.7.7.2
   H(+) + ATP + flavin mononucleotide <=> diphosphate(3-) + FAD  (intracellular)
   Genes: B711_0537

2. GTP 7,8-8,9-dihydrolase (diphosphate-forming), EC 3.5.4.25
   3 H2O + GTP <=> 2 H(+) + diphosphate(3-) + formate + 2,5-diamino-4-hydroxy-6-(5-phosphonatoribosylamino)pyrimidine(3-)  (intracellular)
   Genes: B711_1022

3. 2,5-Diamino-6-hydroxy-4-(5-phosphoribosylamino)-pyrimidine 2-aminohydrolase, EC 3.5.4.26
   H(+) + H2O + 2,5-diamino-4-hydroxy-6-(5-phosphonatoribosylamino)pyrimidine(3-) <=> NH4(+) + 5-amino-6-(5-phospho-D-ribosylamino)uracil  (intracellular)
   Genes: B711_1023

4. 5-amino-6-(5-phosphoribitylamino)uracil:NADP+ 1'-oxidoreductase, EC 1.1.1.193
   H(+) + 5-amino-6-(5-phospho-D-ribosylamino)uracil + NADPH <=> 5-amino-6-(5-phospho-D-ribitylamino)uracil + NADP(+)  (intracellular)
   Genes: B711_1023

5. D-ribulose 5-phosphate formate-lyase (L-3,4-dihydroxybutan-2-one 4-phosphate-forming), EC 4.1.99.12
   H(+) + 1-deoxy-L-glycero-tetrulose 4-phosphate + formate <=> D-ribulose 5-phosphate(2-)  (intracellular)
   Genes: B711_1022

6. ATP:riboflavin 5'-phosphotransferase, EC 2.7.1.26
   H(+) + flavin mononucleotide + ADP <=> riboflavin + ATP  (intracellular)
   Genes: B711_0537

7. 6,7-Dimethyl-8-(1-D-ribityl)lumazine:6,7-dimethyl-8-(1-D-ribityl)lumazine 2,3-butanediyltransferase, EC 2.5.1.9
   H(+) + riboflavin + 5-amino-6-(D-ribitylamino)uracil <=> H(+) + 2 6,7-dimethyl-8-(1-D-ribityl)lumazine  (intracellular)
   Genes: B711_0247

8. 5-amino-6-(D-ribitylamino)uracil butanedionetransferase, EC 2.5.1.78, 2.5.1.9
   H(+) + 6,7-dimethyl-8-(1-D-ribityl)lumazine + 2 H2O + phosphate <=> H(+) + 1-deoxy-L-glycero-tetrulose 4-phosphate + 5-amino-6-(D-ribitylamino)uracil  (intracellular)
   Genes: B711_1021

9. CTP:riboflavin 5'-phosphotransferase, EC 2.7.1.161
   H(+) + CDP + flavin mononucleotide <=> riboflavin + CTP(3-)  (intracellular)
   Genes: B711_0537

Subsystem: Riboflavin metabolism